A KEGG organism pathway
Organism: Bacillus nitratireducens (Prokaryotes > Bacteria > Bacilli > Bacillus) (part 1 of 8)
The steps and any description are KEGG's general ones. This genome's genes are matched to them by orthology.

## Reaction sequence 1
1. Acetyl-[acyl-carrier protein] + Malonyl-[acyl-carrier protein] <=> Acetoacetyl-[acp]. Acetyl-[acyl-carrier protein] + Malonyl-[acyl-carrier protein] <=> Acetoacetyl-[acp] + CO2 + Acyl-carrier protein (R04355, EC 2.3.1.179). Catalysed by 3-oxoacyl-[acyl-carrier-protein] synthase II: fabF (GSN03_06040).
2. Acetoacetyl-[acp] <=> (3R)-3-Hydroxybutanoyl-[acyl-carrier protein]. (3R)-3-Hydroxybutanoyl-[acyl-carrier protein] + NADP+ <=> Acetoacetyl-[acp] + NADPH + H+ (R04533, EC 1.1.1.100). Catalysed by 3-oxoacyl-[acyl-carrier protein] reductase: GSN03_08975, GSN03_15200, GSN03_15870, fabG (GSN03_16810), GSN03_17865, fabG (GSN03_18185), GSN03_21980.
3. (3R)-3-Hydroxybutanoyl-[acyl-carrier protein] <=> But-2-enoyl-[acyl-carrier protein]. (3R)-3-Hydroxybutanoyl-[acyl-carrier protein] <=> But-2-enoyl-[acyl-carrier protein] + H2O (R04428, EC 4.2.1.59). Catalysed by 3-hydroxyacyl-[acyl-carrier-protein] dehydratase: GSN03_14025, fabZ (GSN03_25130).
4. But-2-enoyl-[acyl-carrier protein] <=> Butyryl-[acp]. Butyryl-[acp] + NAD+ <=> But-2-enoyl-[acyl-carrier protein] + NADH + H+ (R04429, EC 1.3.1.9). Catalysed by enoyl-[acyl-carrier protein] reductase I: fabI (GSN03_06210). Alternatively: Butyryl-[acp] + NADP+ <=> But-2-enoyl-[acyl-carrier protein] + NADPH + H+ (R04430, EC 1.3.1.10). Catalysed by enoyl-[acyl-carrier protein] reductase I: fabI.
5. Butyryl-[acp] + Malonyl-[acyl-carrier protein] <=> 3-Oxohexanoyl-[acp]. Butyryl-[acp] + Malonyl-[acyl-carrier protein] <=> 3-Oxohexanoyl-[acp] + CO2 + Acyl-carrier protein (R04952, EC 2.3.1.179). Catalysed by 3-oxoacyl-[acyl-carrier-protein] synthase II: fabF.
6. 3-Oxohexanoyl-[acp] <=> (3R)-3-Hydroxyhexanoyl-[acyl-carrier protein]. (3R)-3-Hydroxyhexanoyl-[acyl-carrier protein] + NADP+ <=> 3-Oxohexanoyl-[acp] + NADPH + H+ (R04953, EC 1.1.1.100). Catalysed by 3-oxoacyl-[acyl-carrier protein] reductase: GSN03_08975, GSN03_15200, GSN03_15870, fabG, GSN03_17865, GSN03_21980.
7. (3R)-3-Hydroxyhexanoyl-[acyl-carrier protein] <=> trans-Hex-2-enoyl-[acp]. (3R)-3-Hydroxyhexanoyl-[acyl-carrier protein] <=> trans-Hex-2-enoyl-[acp] + H2O (R04954, EC 4.2.1.59). Catalysed by 3-hydroxyacyl-[acyl-carrier-protein] dehydratase: GSN03_14025, fabZ.
8. trans-Hex-2-enoyl-[acp] <=> Hexanoyl-[acp]. Hexanoyl-[acp] + NAD+ <=> trans-Hex-2-enoyl-[acp] + NADH + H+ (R04955, EC 1.3.1.9). Catalysed by enoyl-[acyl-carrier protein] reductase I: fabI. Alternatively: Hexanoyl-[acp] + NADP+ <=> trans-Hex-2-enoyl-[acp] + NADPH + H+ (R04956, EC 1.3.1.10). Catalysed by enoyl-[acyl-carrier protein] reductase I: fabI.
9. Hexanoyl-[acp] + Malonyl-[acyl-carrier protein] <=> 3-Oxooctanoyl-[acp]. Hexanoyl-[acp] + Malonyl-[acyl-carrier protein] <=> 3-Oxooctanoyl-[acp] + CO2 + Acyl-carrier protein (R04957, EC 2.3.1.179). Catalysed by 3-oxoacyl-[acyl-carrier-protein] synthase II: fabF.
10. 3-Oxooctanoyl-[acp] <=> (3R)-3-Hydroxyoctanoyl-[acyl-carrier protein]. (3R)-3-Hydroxyoctanoyl-[acyl-carrier protein] + NADP+ <=> 3-Oxooctanoyl-[acp] + NADPH + H+ (R04536, EC 1.1.1.100). Catalysed by 3-oxoacyl-[acyl-carrier protein] reductase: GSN03_08975, GSN03_15200, GSN03_15870, fabG, GSN03_17865, GSN03_21980.
11. (3R)-3-Hydroxyoctanoyl-[acyl-carrier protein] <=> trans-Oct-2-enoyl-[acp]. (3R)-3-Hydroxyoctanoyl-[acyl-carrier protein] <=> trans-Oct-2-enoyl-[acp] + H2O (R04537, EC 4.2.1.59). Catalysed by 3-hydroxyacyl-[acyl-carrier-protein] dehydratase: GSN03_14025, fabZ.
12. trans-Oct-2-enoyl-[acp] <=> Octanoyl-[acp]. Octanoyl-[acp] + NAD+ <=> trans-Oct-2-enoyl-[acp] + NADH + H+ (R04958, EC 1.3.1.9). Catalysed by enoyl-[acyl-carrier protein] reductase I: fabI. Alternatively: Octanoyl-[acp] + NADP+ <=> trans-Oct-2-enoyl-[acp] + NADPH + H+ (R04959, EC 1.3.1.10). Catalysed by enoyl-[acyl-carrier protein] reductase I: fabI.
13. Octanoyl-[acp] + Malonyl-[acyl-carrier protein] <=> 3-Oxodecanoyl-[acp]. Octanoyl-[acp] + Malonyl-[acyl-carrier protein] <=> 3-Oxodecanoyl-[acp] + CO2 + Acyl-carrier protein (R04960, EC 2.3.1.179). Catalysed by 3-oxoacyl-[acyl-carrier-protein] synthase II: fabF.
14. 3-Oxodecanoyl-[acp] <=> (3R)-3-Hydroxydecanoyl-[acyl-carrier protein]. (3R)-3-Hydroxydecanoyl-[acyl-carrier protein] + NADP+ <=> 3-Oxodecanoyl-[acp] + NADPH (R04534, EC 1.1.1.100). Catalysed by 3-oxoacyl-[acyl-carrier protein] reductase: GSN03_08975, GSN03_15200, GSN03_15870, fabG, GSN03_17865, GSN03_21980.
15. (3R)-3-Hydroxydecanoyl-[acyl-carrier protein] <=> trans-Dec-2-enoyl-[acp]. (3R)-3-Hydroxydecanoyl-[acyl-carrier protein] <=> trans-Dec-2-enoyl-[acp] + H2O (R04535, EC 4.2.1.59). Catalysed by 3-hydroxyacyl-[acyl-carrier-protein] dehydratase: GSN03_14025, fabZ.
16. trans-Dec-2-enoyl-[acp] <=> Decanoyl-[acp]. Decanoyl-[acp] + NAD+ <=> trans-Dec-2-enoyl-[acp] + NADH + H+ (R04961, EC 1.3.1.9). Catalysed by enoyl-[acyl-carrier protein] reductase I: fabI. Alternatively: Decanoyl-[acp] + NADP+ <=> trans-Dec-2-enoyl-[acp] + NADPH + H+ (R04962, EC 1.3.1.10). Catalysed by enoyl-[acyl-carrier protein] reductase I: fabI.
17. Decanoyl-[acp] + Malonyl-[acyl-carrier protein] <=> 3-Oxododecanoyl-[acp]. Decanoyl-[acp] + Malonyl-[acyl-carrier protein] <=> 3-Oxododecanoyl-[acp] + CO2 + Acyl-carrier protein (R04963, EC 2.3.1.179). Catalysed by 3-oxoacyl-[acyl-carrier-protein] synthase II: fabF.
18. 3-Oxododecanoyl-[acp] <=> (3R)-3-Hydroxydodecanoyl-[acyl-carrier protein]. (3R)-3-Hydroxydodecanoyl-[acyl-carrier protein] + NADP+ <=> 3-Oxododecanoyl-[acp] + NADPH + H+ (R04964, EC 1.1.1.100). Catalysed by 3-oxoacyl-[acyl-carrier protein] reductase: GSN03_08975, GSN03_15200, GSN03_15870, fabG, GSN03_17865, GSN03_21980.
19. (3R)-3-Hydroxydodecanoyl-[acyl-carrier protein] <=> trans-Dodec-2-enoyl-[acp]. (3R)-3-Hydroxydodecanoyl-[acyl-carrier protein] <=> trans-Dodec-2-enoyl-[acp] + H2O (R04965, EC 4.2.1.59). Catalysed by 3-hydroxyacyl-[acyl-carrier-protein] dehydratase: GSN03_14025, fabZ.
20. trans-Dodec-2-enoyl-[acp] <=> Dodecanoyl-[acyl-carrier protein]. Dodecanoyl-[acyl-carrier protein] + NAD+ <=> trans-Dodec-2-enoyl-[acp] + NADH + H+ (R04724, EC 1.3.1.9). Catalysed by enoyl-[acyl-carrier protein] reductase I: fabI. Alternatively: Dodecanoyl-[acyl-carrier protein] + NADP+ <=> trans-Dodec-2-enoyl-[acp] + NADPH + H+ (R04725, EC 1.3.1.10). Catalysed by enoyl-[acyl-carrier protein] reductase I: fabI.
21. Dodecanoyl-[acyl-carrier protein] + Malonyl-[acyl-carrier protein] <=> 3-Oxotetradecanoyl-[acp]. Dodecanoyl-[acyl-carrier protein] + Malonyl-[acyl-carrier protein] <=> 3-Oxotetradecanoyl-[acp] + CO2 + Acyl-carrier protein (R04726, EC 2.3.1.179). Catalysed by 3-oxoacyl-[acyl-carrier-protein] synthase II: fabF.
22. 3-Oxotetradecanoyl-[acp] <=> (3R)-3-Hydroxytetradecanoyl-[acyl-carrier protein]. (3R)-3-Hydroxytetradecanoyl-[acyl-carrier protein] + NADP+ <=> 3-Oxotetradecanoyl-[acp] + NADPH + H+ (R04566, EC 1.1.1.100). Catalysed by 3-oxoacyl-[acyl-carrier protein] reductase: GSN03_08975, GSN03_15200, GSN03_15870, fabG, GSN03_17865, GSN03_21980.
23. (3R)-3-Hydroxytetradecanoyl-[acyl-carrier protein] <=> trans-Tetradec-2-enoyl-[acp]. (3R)-3-Hydroxytetradecanoyl-[acyl-carrier protein] <=> trans-Tetradec-2-enoyl-[acp] + H2O (R04568, EC 4.2.1.59). Catalysed by 3-hydroxyacyl-[acyl-carrier-protein] dehydratase: GSN03_14025, fabZ.
24. trans-Tetradec-2-enoyl-[acp] <=> Tetradecanoyl-[acp]. Tetradecanoyl-[acp] + NAD+ <=> trans-Tetradec-2-enoyl-[acp] + NADH + H+ (R04966, EC 1.3.1.9). Catalysed by enoyl-[acyl-carrier protein] reductase I: fabI. Alternatively: Tetradecanoyl-[acp] + NADP+ <=> trans-Tetradec-2-enoyl-[acp] + NADPH + H+ (R04967, EC 1.3.1.10). Catalysed by enoyl-[acyl-carrier protein] reductase I: fabI.
25. Tetradecanoyl-[acp] + Malonyl-[acyl-carrier protein] <=> 3-Oxohexadecanoyl-[acp]. Tetradecanoyl-[acp] + Malonyl-[acyl-carrier protein] <=> 3-Oxohexadecanoyl-[acp] + CO2 + Acyl-carrier protein (R04968, EC 2.3.1.179). Catalysed by 3-oxoacyl-[acyl-carrier-protein] synthase II: fabF.
26. 3-Oxohexadecanoyl-[acp] <=> (3R)-3-Hydroxypalmitoyl-[acyl-carrier protein]. (3R)-3-Hydroxypalmitoyl-[acyl-carrier protein] + NADP+ <=> 3-Oxohexadecanoyl-[acp] + NADPH + H+ (R04543, EC 1.1.1.100). Catalysed by 3-oxoacyl-[acyl-carrier protein] reductase: GSN03_08975, GSN03_15200, GSN03_15870, fabG, GSN03_17865, GSN03_21980.
27. (3R)-3-Hydroxypalmitoyl-[acyl-carrier protein] <=> trans-Hexadec-2-enoyl-[acp]. (3R)-3-Hydroxypalmitoyl-[acyl-carrier protein] <=> trans-Hexadec-2-enoyl-[acp] + H2O (R04544, EC 4.2.1.59). Catalysed by 3-hydroxyacyl-[acyl-carrier-protein] dehydratase: GSN03_14025, fabZ.
28. trans-Hexadec-2-enoyl-[acp] <=> Hexadecanoyl-[acp]. Hexadecanoyl-[acp] + NAD+ <=> trans-Hexadec-2-enoyl-[acp] + NADH + H+ (R04969, EC 1.3.1.9). Catalysed by enoyl-[acyl-carrier protein] reductase I: fabI. Alternatively: Hexadecanoyl-[acp] + NADP+ <=> trans-Hexadec-2-enoyl-[acp] + NADPH + H+ (R04970, EC 1.3.1.10). Catalysed by enoyl-[acyl-carrier protein] reductase I: fabI.

## Reaction sequence 2
1. Acetyl-CoA + Oxaloacetate <=> Citrate. Citrate + CoA <=> Acetyl-CoA + H2O + Oxaloacetate (R00351, EC 2.3.3.1, 2.3.3.5). Catalysed by citrate synthase: mmgD (GSN03_11465); 2-methylcitrate synthase: citZ (GSN03_21830).
2. Citrate <=> Isocitrate. Citrate <=> cis-Aconitate + H2O (R01325, EC 4.2.1.3). Catalysed by aconitate hydratase A / 2-methylisocitrate dehydratase: acnA (GSN03_17035). Then: Isocitrate <=> cis-Aconitate + H2O (R01900, EC 4.2.1.3). Catalysed by aconitate hydratase A / 2-methylisocitrate dehydratase: acnA. Alternatively: Citrate <=> Isocitrate (R01324, EC 4.2.1.3). Catalysed by aconitate hydratase A / 2-methylisocitrate dehydratase: acnA.
3. Isocitrate <=> 2-Oxoglutarate. Isocitrate + NADP+ <=> Oxalosuccinate + NADPH + H+ (R01899, EC 1.1.1.42). Catalysed by isocitrate dehydrogenase: GSN03_21825. Then: Oxalosuccinate <=> 2-Oxoglutarate + CO2 (R00268, EC 1.1.1.42). Catalysed by isocitrate dehydrogenase: GSN03_21825. Alternatively: Isocitrate + NADP+ <=> 2-Oxoglutarate + CO2 + NADPH + H+ (R00267, EC 1.1.1.42). Catalysed by isocitrate dehydrogenase: GSN03_21825.
4. 2-Oxoglutarate + Enzyme N6-(lipoyl)lysine => [Dihydrolipoyllysine-residue succinyltransferase] S-succinyldihydrolipoyllysine. 2-Oxoglutarate + Thiamin diphosphate <=> 3-Carboxy-1-hydroxypropyl-ThPP + CO2 (R00621, EC 1.2.4.2). Catalysed by 2-oxoglutarate dehydrogenase E1 component: odhA (GSN03_06415). Then: 3-Carboxy-1-hydroxypropyl-ThPP + Enzyme N6-(lipoyl)lysine <=> [Dihydrolipoyllysine-residue succinyltransferase] S-succinyldihydrolipoyllysine + Thiamin diphosphate (R03316, EC 1.2.4.2). Catalysed by 2-oxoglutarate dehydrogenase E1 component: odhA. Alternatively: 2-Oxoglutarate + Enzyme N6-(lipoyl)lysine <=> [Dihydrolipoyllysine-residue succinyltransferase] S-succinyldihydrolipoyllysine + CO2 (R01700, EC 1.2.4.2). Catalysed by 2-oxoglutarate dehydrogenase E1 component: odhA.
5. [Dihydrolipoyllysine-residue succinyltransferase] S-succinyldihydrolipoyllysine => Succinyl-CoA + Enzyme N6-(dihydrolipoyl)lysine. Succinyl-CoA + Enzyme N6-(dihydrolipoyl)lysine <=> CoA + [Dihydrolipoyllysine-residue succinyltransferase] S-succinyldihydrolipoyllysine (R02570, EC 2.3.1.61). Catalysed by 2-oxoglutarate dehydrogenase E2 component (dihydrolipoamide succinyltransferase): odhB (GSN03_06410).
6. Enzyme N6-(dihydrolipoyl)lysine <=> Enzyme N6-(lipoyl)lysine. Enzyme N6-(dihydrolipoyl)lysine + NAD+ <=> Enzyme N6-(lipoyl)lysine + NADH + H+ (R07618, EC 1.8.1.4). Catalysed by dihydrolipoyl dehydrogenase: lpdA (GSN03_18780), lpdA (GSN03_19765).
- Alternative to steps 4-5: 2-Oxoglutarate <=> Succinyl-CoA. 2 Reduced ferredoxin + Succinyl-CoA + CO2 + 2 H+ <=> 2 Oxidized ferredoxin + 2-Oxoglutarate + CoA (R01197, EC 1.2.7.11, 1.2.7.3). Catalysed by 2-oxoglutarate/2-oxoacid ferredoxin oxidoreductase subunit alpha: GSN03_17810; 2-oxoglutarate/2-oxoacid ferredoxin oxidoreductase subunit beta: GSN03_17805.
7. Succinyl-CoA <=> Succinate. ATP + Succinate + CoA <=> ADP + Orthophosphate + Succinyl-CoA (R00405, EC 6.2.1.5). Catalysed by succinyl-CoA synthetase alpha subunit: sucD (GSN03_18105); succinyl-CoA synthetase beta subunit: sucC (GSN03_18110). Alternatively: Succinyl-CoA + Acetate <=> Acetyl-CoA + Succinate (R10343, EC 2.8.3.18). Catalysed by succinyl-CoA:acetate CoA-transferase: GSN03_09055.
8. Succinate <=> Fumarate. Quinone + Succinate <=> Hydroquinone + Fumarate (R02164, EC 1.3.5.1). Catalysed by succinate dehydrogenase flavoprotein subunit: sdhA (GSN03_21455); succinate dehydrogenase iron-sulfur subunit: sdhB (GSN03_21450); succinate dehydrogenase cytochrome b subunit: sdhC (GSN03_21460).
9. Fumarate <=> (S)-Malate. (S)-Malate <=> Fumarate + H2O (R01082, EC 4.2.1.2). Catalysed by fumarate hydratase, class I: fumA (GSN03_02310); fumarate hydratase, class II: fumC (GSN03_08630).
10. (S)-Malate <=> Oxaloacetate. (S)-Malate + NAD+ <=> Oxaloacetate + NADH + H+ (R00342, EC 1.1.1.37). Catalysed by malate dehydrogenase: mdh (GSN03_21820). Alternatively: (S)-Malate + Quinone <=> Oxaloacetate + Hydroquinone (R00361, EC 1.1.5.4). Catalysed by malate dehydrogenase (quinone): GSN03_14330.

## Reaction sequence 3 (genes listed for only part of it)
1. GTP <=> Formamidopyrimidine nucleoside triphosphate. GTP + H2O <=> Formamidopyrimidine nucleoside triphosphate (R00428, EC 3.5.4.16). Catalysed by GTP cyclohydrolase IA: folE (GSN03_07655).
2. Formamidopyrimidine nucleoside triphosphate <=> 2,5-Diaminopyrimidine nucleoside triphosphate. Formamidopyrimidine nucleoside triphosphate + H2O <=> 2,5-Diaminopyrimidine nucleoside triphosphate + Formate (R05046, EC 3.5.4.16). Catalysed by GTP cyclohydrolase IA: folE.
3. 2,5-Diaminopyrimidine nucleoside triphosphate <=> 2,5-Diamino-6-(5'-triphosphoryl-3',4'-trihydroxy-2'-oxopentyl)-amino-4-oxopyrimidine (R05048, EC 3.5.4.16). Catalysed by GTP cyclohydrolase IA: folE.
4. 2,5-Diamino-6-(5'-triphosphoryl-3',4'-trihydroxy-2'-oxopentyl)-amino-4-oxopyrimidine <=> 7,8-Dihydroneopterin 3'-triphosphate. 7,8-Dihydroneopterin 3'-triphosphate + H2O <=> 2,5-Diamino-6-(5'-triphosphoryl-3',4'-trihydroxy-2'-oxopentyl)-amino-4-oxopyrimidine (R04639, EC 3.5.4.16). Catalysed by GTP cyclohydrolase IA: folE.
5. 7,8-Dihydroneopterin 3'-triphosphate <=> Dihydroneopterin phosphate. 7,8-Dihydroneopterin 3'-triphosphate + H2O <=> Dihydroneopterin phosphate + Diphosphate (R04638, EC 3.6.1.67). Catalysed by dihydroneopterin triphosphate diphosphatase: GSN03_05305.
6. Dihydroneopterin phosphate <=> 7,8-Dihydroneopterin. Reaction R04621. No gene is listed for this step.
- Alternative to steps 5-6: 7,8-Dihydroneopterin 3'-triphosphate <=> 7,8-Dihydroneopterin. 7,8-Dihydroneopterin 3'-triphosphate + 3 H2O <=> 7,8-Dihydroneopterin + 3 Orthophosphate (R04620, EC 3.1.3.1). Catalysed by alkaline phosphatase: GSN03_15845, GSN03_20680.
7. 7,8-Dihydroneopterin <=> 6-(Hydroxymethyl)-7,8-dihydropterin. 7,8-Dihydroneopterin <=> Glycolaldehyde + 6-(Hydroxymethyl)-7,8-dihydropterin (R03504, EC 4.1.2.25). Catalysed by 7,8-dihydroneopterin aldolase/epimerase/oxygenase: folB (GSN03_00410).
8. 6-(Hydroxymethyl)-7,8-dihydropterin <=> 6-Hydroxymethyl-7,8-dihydropterin diphosphate. ATP + 6-(Hydroxymethyl)-7,8-dihydropterin <=> AMP + 6-Hydroxymethyl-7,8-dihydropterin diphosphate (R03503, EC 2.7.6.3). Catalysed by 2-amino-4-hydroxy-6-hydroxymethyldihydropteridine diphosphokinase: folK (GSN03_00415).
9. From the product of step 7: 6-(Hydroxymethyl)-7,8-dihydropterin <=> Dihydropteroate. 6-(Hydroxymethyl)-7,8-dihydropterin + 4-Aminobenzoate <=> Dihydropteroate + H2O (R03066, EC 2.5.1.15). Catalysed by dihydropteroate synthase: folP (GSN03_00405).
10. From the product of step 8: 6-Hydroxymethyl-7,8-dihydropterin diphosphate <=> Dihydropteroate. 6-Hydroxymethyl-7,8-dihydropterin diphosphate + 4-Aminobenzoate <=> Diphosphate + Dihydropteroate (R03067, EC 2.5.1.15). Catalysed by dihydropteroate synthase: folP.
11. Dihydropteroate <=> Dihydrofolate. ATP + Dihydropteroate + L-Glutamate <=> ADP + Orthophosphate + Dihydrofolate (R02237, EC 6.3.2.12, 6.3.2.17). Catalysed by dihydrofolate synthase / folylpolyglutamate synthase: GSN03_21210.
12. Dihydrofolate <=> Tetrahydrofolate. Tetrahydrofolate + NAD+ <=> Dihydrofolate + NADH + H+ (R00936, EC 1.5.1.3). Catalysed by dihydrofolate reductase: dfrA (GSN03_10750). Alternatively: Tetrahydrofolate + NADP+ <=> Dihydrofolate + NADPH + H+ (R00939, EC 1.5.1.3). Catalysed by dihydrofolate reductase: dfrA.

## Reaction sequence 4
1. beta-D-Glucose 6-phosphate <=> D-Glucono-1,5-lactone 6-phosphate. beta-D-Glucose 6-phosphate + NADP+ <=> D-Glucono-1,5-lactone 6-phosphate + NADPH + H+ (R02736, EC 1.1.1.363, 1.1.1.49). Catalysed by glucose-6-phosphate 1-dehydrogenase: GSN03_16070. Alternatively: beta-D-Glucose 6-phosphate + NAD+ <=> D-Glucono-1,5-lactone 6-phosphate + NADH + H+ (R10907, EC 1.1.1.363). Catalysed by glucose-6-phosphate 1-dehydrogenase: GSN03_16070.
2. D-Glucono-1,5-lactone 6-phosphate <=> 6-Phospho-D-gluconate. D-Glucono-1,5-lactone 6-phosphate + H2O <=> 6-Phospho-D-gluconate (R02035, EC 3.1.1.31). Catalysed by 6-phosphogluconolactonase: GSN03_16050, GSN03_17620.
3. 6-Phospho-D-gluconate <=> D-Ribulose 5-phosphate. 6-Phospho-D-gluconate + NADP+ <=> D-Ribulose 5-phosphate + CO2 + NADPH + H+ (R01528, EC 1.1.1.44). Catalysed by 6-phosphogluconate dehydrogenase: gnd (GSN03_10920), gnd (GSN03_16065). Alternatively: 6-Phospho-D-gluconate + NAD+ <=> D-Ribulose 5-phosphate + CO2 + NADH + H+ (R10221, EC 1.1.1.343). Catalysed by 6-phosphogluconate dehydrogenase: gnd.
4. D-Ribulose 5-phosphate <=> D-Xylulose 5-phosphate (R01529, EC 5.1.3.1). Catalysed by ribulose-phosphate 3-epimerase: GSN03_18235.
5. From the product of step 3: D-Ribulose 5-phosphate <=> D-Ribose 5-phosphate. D-Ribose 5-phosphate <=> D-Ribulose 5-phosphate (R01056, EC 5.3.1.6). Catalysed by ribose 5-phosphate isomerase A: rpiA (GSN03_13480); ribose 5-phosphate isomerase B: rpiB (GSN03_25490).
6. D-Ribose 5-phosphate + D-Xylulose 5-phosphate <=> Sedoheptulose 7-phosphate + D-Glyceraldehyde 3-phosphate. Sedoheptulose 7-phosphate + D-Glyceraldehyde 3-phosphate <=> D-Ribose 5-phosphate + D-Xylulose 5-phosphate (R01641, EC 2.2.1.1). Catalysed by transketolase: tkt (GSN03_17380).
7. Sedoheptulose 7-phosphate + D-Glyceraldehyde 3-phosphate <=> D-Erythrose 4-phosphate + D-Fructose 6-phosphate (R08575, EC 2.2.1.2). Catalysed by transaldolase: fsa (GSN03_03640), fsa (GSN03_16060).
8. D-Erythrose 4-phosphate + D-Xylulose 5-phosphate <=> D-Fructose 6-phosphate + D-Glyceraldehyde 3-phosphate. D-Fructose 6-phosphate + D-Glyceraldehyde 3-phosphate <=> D-Erythrose 4-phosphate + D-Xylulose 5-phosphate (R01067, EC 2.2.1.1). Catalysed by transketolase: tkt.
9. D-Fructose 6-phosphate <=> alpha-D-Glucose 6-phosphate. alpha-D-Glucose 6-phosphate <=> D-Fructose 6-phosphate (R13199, EC 5.3.1.9). Catalysed by glucose-6-phosphate isomerase: GSN03_23405.
10. alpha-D-Glucose 6-phosphate <=> beta-D-Glucose 6-phosphate (R02739, EC 5.3.1.9). Catalysed by glucose-6-phosphate isomerase: GSN03_23405.

## Reaction sequence 5
1. Pyruvate <=> (S)-2-Acetolactate. (S)-2-Acetolactate + CO2 <=> 2 Pyruvate (R00226, EC 2.2.1.6). Catalysed by acetolactate synthase I/II/III large subunit: alsS (GSN03_04775), ilvB (GSN03_07095), ilvB (GSN03_08985); acetolactate synthase I/III small subunit: ilvN (GSN03_07100), GSN03_08990.
2. (S)-2-Acetolactate <=> 3-Hydroxy-3-methyl-2-oxobutanoic acid (R05071, EC 1.1.1.86). Catalysed by ketol-acid reductoisomerase: ilvC (GSN03_07105), ilvC (GSN03_08995).
3. 3-Hydroxy-3-methyl-2-oxobutanoic acid => (R)-2,3-Dihydroxy-3-methylbutanoate. (R)-2,3-Dihydroxy-3-methylbutanoate + NADP+ <=> 3-Hydroxy-3-methyl-2-oxobutanoic acid + NADPH + H+ (R04440, EC 1.1.1.86). Catalysed by ketol-acid reductoisomerase: ilvC.
- Alternative to steps 2-3: (S)-2-Acetolactate => (R)-2,3-Dihydroxy-3-methylbutanoate. (R)-2,3-Dihydroxy-3-methylbutanoate + NADP+ <=> (S)-2-Acetolactate + NADPH + H+ (R04439, EC 1.1.1.86). Catalysed by ketol-acid reductoisomerase: ilvC.
4. (R)-2,3-Dihydroxy-3-methylbutanoate <=> 3-Methyl-2-oxobutanoic acid. (R)-2,3-Dihydroxy-3-methylbutanoate <=> 3-Methyl-2-oxobutanoic acid + H2O (R04441, EC 4.2.1.9). Catalysed by dihydroxy-acid dehydratase: ilvD (GSN03_09000).
5. 3-Methyl-2-oxobutanoic acid <=> L-Valine. L-Valine + 2-Oxoglutarate <=> 3-Methyl-2-oxobutanoic acid + L-Glutamate (R01214, EC 2.6.1.42). Catalysed by branched-chain amino acid aminotransferase: ilvE (GSN03_07090), ilvE (GSN03_08980).
6. New starting compound: 2-Oxobutanoate <=> (S)-2-Aceto-2-hydroxybutanoate. Pyruvate + 2-Oxobutanoate <=> (S)-2-Aceto-2-hydroxybutanoate + CO2 (R08648, EC 2.2.1.6). Catalysed by acetolactate synthase I/II/III large subunit: alsS, ilvB; acetolactate synthase I/III small subunit: ilvN, GSN03_08990.
7. (S)-2-Aceto-2-hydroxybutanoate <=> (R)-3-Hydroxy-3-methyl-2-oxopentanoate (R05069, EC 1.1.1.86). Catalysed by ketol-acid reductoisomerase: ilvC.
8. (R)-3-Hydroxy-3-methyl-2-oxopentanoate => (R)-2,3-Dihydroxy-3-methylpentanoate. (R)-2,3-Dihydroxy-3-methylpentanoate + NADP+ <=> (R)-3-Hydroxy-3-methyl-2-oxopentanoate + NADPH + H+ (R05068, EC 1.1.1.86). Catalysed by ketol-acid reductoisomerase: ilvC.
9. (R)-2,3-Dihydroxy-3-methylpentanoate <=> (S)-3-Methyl-2-oxopentanoic acid. (R)-2,3-Dihydroxy-3-methylpentanoate <=> (S)-3-Methyl-2-oxopentanoic acid + H2O (R05070, EC 4.2.1.9). Catalysed by dihydroxy-acid dehydratase: ilvD.
10. (S)-3-Methyl-2-oxopentanoic acid <=> L-Isoleucine. L-Isoleucine + 2-Oxoglutarate <=> (S)-3-Methyl-2-oxopentanoic acid + L-Glutamate (R02199, EC 2.6.1.42). Catalysed by branched-chain amino acid aminotransferase: ilvE.

## Reaction sequence 6
1. 5-Phospho-alpha-D-ribose 1-diphosphate + L-Glutamine <=> 5-Phosphoribosylamine. 5-Phosphoribosylamine + Diphosphate + L-Glutamate <=> L-Glutamine + 5-Phospho-alpha-D-ribose 1-diphosphate + H2O (R01072, EC 2.4.2.14). Catalysed by amidophosphoribosyltransferase: purF (GSN03_01635).
2. 5-Phosphoribosylamine <=> 5'-Phosphoribosylglycinamide. ATP + 5-Phosphoribosylamine + Glycine <=> ADP + Orthophosphate + 5'-Phosphoribosylglycinamide (R04144, EC 6.3.4.13). Catalysed by phosphoribosylamine---glycine ligase: purD (GSN03_01655).
3. 5'-Phosphoribosylglycinamide <=> 5'-Phosphoribosyl-N-formylglycinamide. 10-Formyltetrahydrofolate + 5'-Phosphoribosylglycinamide <=> Tetrahydrofolate + 5'-Phosphoribosyl-N-formylglycinamide (R04325, EC 2.1.2.2). Catalysed by phosphoribosylglycinamide formyltransferase 1: purN (GSN03_01645).
4. 5'-Phosphoribosyl-N-formylglycinamide <=> 2-(Formamido)-N1-(5'-phosphoribosyl)acetamidine. ATP + 5'-Phosphoribosyl-N-formylglycinamide + L-Glutamine + H2O <=> ADP + Orthophosphate + 2-(Formamido)-N1-(5'-phosphoribosyl)acetamidine + L-Glutamate (R04463, EC 6.3.5.3). Catalysed by phosphoribosylformylglycinamidine synthase subunit PurS: purS (GSN03_01620); phosphoribosylformylglycinamidine synthase subunit PurQ / glutaminase: purQ (GSN03_01625); phosphoribosylformylglycinamidine synthase subunit PurL: purL (GSN03_01630).
5. 2-(Formamido)-N1-(5'-phosphoribosyl)acetamidine <=> Aminoimidazole ribotide. ATP + 2-(Formamido)-N1-(5'-phosphoribosyl)acetamidine <=> ADP + Orthophosphate + Aminoimidazole ribotide (R04208, EC 6.3.3.1). Catalysed by phosphoribosylformylglycinamidine cyclo-ligase: purM (GSN03_01640).
6. Aminoimidazole ribotide <=> 5-Carboxyamino-1-(5-phospho-D-ribosyl)imidazole. ATP + Aminoimidazole ribotide + HCO3- <=> ADP + Orthophosphate + 5-Carboxyamino-1-(5-phospho-D-ribosyl)imidazole (R07404, EC 6.3.4.18). Catalysed by 5-(carboxyamino)imidazole ribonucleotide synthase: purK (GSN03_01605).
7. 5-Carboxyamino-1-(5-phospho-D-ribosyl)imidazole <=> 1-(5-Phospho-D-ribosyl)-5-amino-4-imidazolecarboxylate (R07405, EC 5.4.99.18). Catalysed by 5-(carboxyamino)imidazole ribonucleotide mutase: purE (GSN03_01600).
8. 1-(5-Phospho-D-ribosyl)-5-amino-4-imidazolecarboxylate <=> 1-(5'-Phosphoribosyl)-5-amino-4-(N-succinocarboxamide)-imidazole. ATP + 1-(5-Phospho-D-ribosyl)-5-amino-4-imidazolecarboxylate + L-Aspartate <=> ADP + Orthophosphate + 1-(5'-Phosphoribosyl)-5-amino-4-(N-succinocarboxamide)-imidazole (R04591, EC 6.3.2.6). Catalysed by phosphoribosylaminoimidazole-succinocarboxamide synthase: purC (GSN03_01615).
9. 1-(5'-Phosphoribosyl)-5-amino-4-(N-succinocarboxamide)-imidazole <=> 1-(5'-Phosphoribosyl)-5-amino-4-imidazolecarboxamide. 1-(5'-Phosphoribosyl)-5-amino-4-(N-succinocarboxamide)-imidazole <=> Fumarate + 1-(5'-Phosphoribosyl)-5-amino-4-imidazolecarboxamide (R04559, EC 4.3.2.2). Catalysed by adenylosuccinate lyase: purB (GSN03_01610).
10. 1-(5'-Phosphoribosyl)-5-amino-4-imidazolecarboxamide <=> 1-(5'-Phosphoribosyl)-5-formamido-4-imidazolecarboxamide. 10-Formyltetrahydrofolate + 1-(5'-Phosphoribosyl)-5-amino-4-imidazolecarboxamide <=> Tetrahydrofolate + 1-(5'-Phosphoribosyl)-5-formamido-4-imidazolecarboxamide (R04560, EC 2.1.2.3). Catalysed by phosphoribosylaminoimidazolecarboxamide formyltransferase / IMP cyclohydrolase: purH (GSN03_01650).
11. 1-(5'-Phosphoribosyl)-5-formamido-4-imidazolecarboxamide <=> IMP. IMP + H2O <=> 1-(5'-Phosphoribosyl)-5-formamido-4-imidazolecarboxamide (R01127, EC 3.5.4.10). Catalysed by phosphoribosylaminoimidazolecarboxamide formyltransferase / IMP cyclohydrolase: purH.

## Reaction sequence 7
1. L-Methionine <=> S-Adenosyl-L-methionine. Orthophosphate + Diphosphate + S-Adenosyl-L-methionine <=> ATP + L-Methionine + H2O (R00177, EC 2.5.1.6). Catalysed by S-adenosylmethionine synthetase: metK (GSN03_22685).
2. S-Adenosyl-L-methionine <=> S-Adenosylmethioninamine. S-Adenosyl-L-methionine + H+ <=> S-Adenosylmethioninamine + CO2 (R00178, EC 4.1.1.50). Catalysed by S-adenosylmethionine decarboxylase: speH1 (GSN03_21770), GSN03_24775.
3. S-Adenosylmethioninamine <=> 5'-Methylthioadenosine. S-Adenosylmethioninamine + Putrescine <=> 5'-Methylthioadenosine + Spermidine (R01920, EC 2.5.1.16). Catalysed by spermidine synthase: GSN03_24770, speE (GSN03_25725).
4. 5'-Methylthioadenosine <=> 5-Methylthio-D-ribose. 5'-Methylthioadenosine + H2O <=> Adenine + 5-Methylthio-D-ribose (R01401, EC 3.2.2.9). Catalysed by adenosylhomocysteine nucleosidase: mtnN (GSN03_12445), GSN03_13850, GSN03_13855, GSN03_15815, mtnN (GSN03_20810).
5. 5-Methylthio-D-ribose <=> S-Methyl-5-thio-D-ribose 1-phosphate. ATP + 5-Methylthio-D-ribose <=> ADP + S-Methyl-5-thio-D-ribose 1-phosphate (R04143, EC 2.7.1.100). Catalysed by 5-methylthioribose kinase: GSN03_01885, GSN03_19110.
- Alternative to steps 4-5: 5'-Methylthioadenosine <=> S-Methyl-5-thio-D-ribose 1-phosphate. 5'-Methylthioadenosine + Orthophosphate <=> Adenine + S-Methyl-5-thio-D-ribose 1-phosphate (R01402, EC 2.4.2.28). Catalysed by purine-nucleoside/S-methyl-5'-thioadenosine phosphorylase / adenosine deaminase: pgeF (GSN03_18440).
6. S-Methyl-5-thio-D-ribose 1-phosphate <=> S-Methyl-5-thio-D-ribulose 1-phosphate (R04420, EC 5.3.1.23). Catalysed by methylthioribose-1-phosphate isomerase: mtnA (GSN03_01890), mtnA (GSN03_19105).
7. S-Methyl-5-thio-D-ribulose 1-phosphate <=> 2,3-Diketo-5-methylthiopentyl-1-phosphate. S-Methyl-5-thio-D-ribulose 1-phosphate <=> 2,3-Diketo-5-methylthiopentyl-1-phosphate + H2O (R07392, EC 4.2.1.109). Catalysed by methylthioribulose-1-phosphate dehydratase: GSN03_06745, GSN03_19135.
8. 2,3-Diketo-5-methylthiopentyl-1-phosphate <=> 2-Hydroxy-3-keto-5-methylthiopentenyl-1-phosphate (R07393, EC 5.3.2.5). Catalysed by 2,3-diketo-5-methylthiopentyl-1-phosphate enolase: mtnW (GSN03_19125).
9. 2-Hydroxy-3-keto-5-methylthiopentenyl-1-phosphate <=> 1,2-Dihydroxy-5-(methylthio)pent-1-en-3-one. 2-Hydroxy-3-keto-5-methylthiopentenyl-1-phosphate + H2O <=> 1,2-Dihydroxy-5-(methylthio)pent-1-en-3-one + Orthophosphate (R07394, EC 3.1.3.87). Catalysed by 2-hydroxy-3-keto-5-methylthiopentenyl-1-phosphate phosphatase: GSN03_19130.
10. 1,2-Dihydroxy-5-(methylthio)pent-1-en-3-one <=> 4-Methylthio-2-oxobutanoic acid. 1,2-Dihydroxy-5-(methylthio)pent-1-en-3-one + Oxygen <=> 4-Methylthio-2-oxobutanoic acid + Formate (R07364, EC 1.13.11.54). Catalysed by 1,2-dihydroxy-3-keto-5-methylthiopentene dioxygenase: GSN03_19140.
11. 4-Methylthio-2-oxobutanoic acid => L-Methionine. L-Glutamine + 4-Methylthio-2-oxobutanoic acid <=> 2-Oxoglutaramate + L-Methionine (R12507, EC 2.6.1.117). Catalysed by L-glutamine---4-(methylsulfanyl)-2-oxobutanoate aminotransferase: GSN03_19120.

## Reaction sequence 8
1. alpha-D-Glucose <=> alpha-D-Glucose 6-phosphate. ATP + alpha-D-Glucose <=> ADP + alpha-D-Glucose 6-phosphate (R01786, EC 2.7.1.2). Catalysed by glucokinase: glcK (GSN03_20295).
2. alpha-D-Glucose 6-phosphate <=> D-Fructose 6-phosphate. Reaction R13199 (GSN03_23405), as in step 9 of reaction sequence 4.
3. D-Fructose 6-phosphate <=> D-Fructose 1,6-bisphosphate. ATP + D-Fructose 6-phosphate <=> ADP + D-Fructose 1,6-bisphosphate (R00756, EC 2.7.1.11). Catalysed by 6-phosphofructokinase 1: pfkA (GSN03_21855).
4. D-Fructose 1,6-bisphosphate <=> Glycerone phosphate + D-Glyceraldehyde 3-phosphate (R01068, EC 4.1.2.13). Catalysed by fructose-bisphosphate aldolase, class II: GSN03_25575.
5. Glycerone phosphate <=> D-Glyceraldehyde 3-phosphate. D-Glyceraldehyde 3-phosphate <=> Glycerone phosphate (R01015, EC 5.3.1.1). Catalysed by triosephosphate isomerase (TIM): GSN03_24405.
6. D-Glyceraldehyde 3-phosphate <=> 3-Phospho-D-glyceroyl phosphate. D-Glyceraldehyde 3-phosphate + Orthophosphate + NAD+ <=> 3-Phospho-D-glyceroyl phosphate + NADH + H+ (R01061, EC 1.2.1.12, 1.2.1.59). Catalysed by glyceraldehyde 3-phosphate dehydrogenase (phosphorylating): gap (GSN03_24415); glyceraldehyde-3-phosphate dehydrogenase (NAD(P)+) (phosphorylating): GSN03_21775. Alternatively: D-Glyceraldehyde 3-phosphate + Orthophosphate + NADP+ <=> 3-Phospho-D-glyceroyl phosphate + NADPH + H+ (R01063, EC 1.2.1.59). Catalysed by glyceraldehyde-3-phosphate dehydrogenase (NAD(P)+) (phosphorylating): GSN03_21775.

Name of this pathway: Metabolic pathways - Bacillus nitratireducens
KEGG pathway bnt01100
Class: Pathway map
